A KEGG organism pathway
Organism: Gordonia sp. X0973 (Prokaryotes > Bacteria > Actinomycetota > Gordonia)
The steps and any description are KEGG's general ones. This genome's genes are matched to them by orthology.
Only part of this genome's gene assignments is listed here.

Reaction sequence 1 (genes listed for only part of it):
1) UDP <=> dUDP. dUDP + Thioredoxin disulfide + H2O <=> Thioredoxin + UDP (R02018, EC 1.17.4.1). Catalysed by ribonucleoside-diphosphate reductase alpha chain: nrdE (HUN08_12085).
2) dUDP <=> dUTP. ATP + dUDP <=> ADP + dUTP (R02331, EC 2.7.4.6). Catalysed by nucleoside-diphosphate kinase: ndk (HUN08_07215).
3) dUTP => dUMP. Reaction R02100.
4) dUMP => dTMP. 5,10-Methylenetetrahydrofolate + dUMP + NADPH + H+ <=> Tetrahydrofolate + dTMP + NADP+ (R06613, EC 2.1.1.148). Catalysed by thymidylate synthase (FAD): HUN08_10075.
5) dTMP => dTDP. Reaction R02094.
6) dTDP <=> dTTP. ATP + dTDP <=> ADP + dTTP (R02093, EC 2.7.4.6). Catalysed by nucleoside-diphosphate kinase: ndk.

Reaction sequence 2 (genes listed for only part of it):
1) IMP => N6-(1,2-Dicarboxyethyl)-AMP. Reaction R01135.
2) N6-(1,2-Dicarboxyethyl)-AMP => AMP. Reaction R01083.
3) AMP <=> ADP. ATP + AMP <=> 2 ADP (R00127, EC 2.7.4.3). Catalysed by adenylate kinase: HUN08_13915.
4) ADP <=> ATP. ATP + NDP <=> ADP + Nucleoside triphosphate (R00331, EC 2.7.4.6). Catalysed by nucleoside-diphosphate kinase: ndk.

Reaction sequence 3:
1) ADP => dADP. dADP + Thioredoxin disulfide + H2O <=> Thioredoxin + ADP (R02017, EC 1.17.4.1). Catalysed by ribonucleoside-diphosphate reductase alpha chain: nrdE.
2) dADP <=> dATP. ATP + dADP <=> ADP + dATP (R01137, EC 2.7.4.6). Catalysed by nucleoside-diphosphate kinase: ndk.
3) New starting compound: GDP => dGDP. dGDP + Thioredoxin disulfide + H2O <=> GDP + Thioredoxin (R02019, EC 1.17.4.1). Catalysed by ribonucleoside-diphosphate reductase alpha chain: nrdE.
4) dGDP <=> dGTP. ATP + dGDP <=> ADP + dGTP (R01857, EC 2.7.4.6). Catalysed by nucleoside-diphosphate kinase: ndk.
5) New starting compound: CDP => dCDP. dCDP + Thioredoxin disulfide + H2O <=> Thioredoxin + CDP (R02024, EC 1.17.4.1). Catalysed by ribonucleoside-diphosphate reductase alpha chain: nrdE.
6) dCDP <=> dCTP. ATP + dCDP <=> ADP + dCTP (R02326, EC 2.7.4.6). Catalysed by nucleoside-diphosphate kinase: ndk.
7) New starting compound: UDP <=> dUDP. Reaction R02018 (nrdE), as in step 1 of reaction sequence 1.
8) dUDP <=> dUTP. Reaction R02331 (ndk), as in step 2 of reaction sequence 1.

Reaction sequence 4 (genes listed for only part of it):
1) IMP => Xanthosine 5'-phosphate. Reaction R01130.
2) Xanthosine 5'-phosphate => GMP. ATP + Xanthosine 5'-phosphate + Ammonia <=> AMP + Diphosphate + GMP (R01230, EC 6.3.5.2). Catalysed by GMP synthase (glutamine-hydrolysing): guaA (HUN08_05435). Alternatively: ATP + Xanthosine 5'-phosphate + L-Glutamine + H2O <=> AMP + Diphosphate + GMP + L-Glutamate (R01231, EC 6.3.5.2). Catalysed by GMP synthase (glutamine-hydrolysing): guaA.
3) GMP <=> GDP. ATP + GMP <=> ADP + GDP (R00332, EC 2.7.4.8). Catalysed by guanylate kinase: gmk (HUN08_08865).
4) GDP <=> GTP. ATP + GDP <=> ADP + GTP (R00330, EC 2.7.4.6). Catalysed by nucleoside-diphosphate kinase: ndk.

Further reactions:
Adenosine => Inosine. Adenosine + H2O <=> Inosine + Ammonia (R01560, EC 3.5.4.4). Catalysed by adenosine deaminase: HUN08_05605; purine-nucleoside/S-methyl-5'-thioadenosine phosphorylase / adenosine deaminase: pgeF (HUN08_10505).
Inosine <=> Hypoxanthine. Inosine + Orthophosphate <=> Hypoxanthine + alpha-D-Ribose 1-phosphate (R01863, EC 2.4.2.1). Catalysed by purine-nucleoside/S-methyl-5'-thioadenosine phosphorylase / adenosine deaminase: pgeF.
UDP <=> UTP. ATP + UDP <=> ADP + UTP (R00156, EC 2.7.4.6). Catalysed by nucleoside-diphosphate kinase: ndk.
CTP <=> CDP. ATP + CDP <=> ADP + CTP (R00570, EC 2.7.4.6). Catalysed by nucleoside-diphosphate kinase: ndk.
Guanosine <=> Guanine. Guanosine + Orthophosphate <=> Guanine + alpha-D-Ribose 1-phosphate (R02147, EC 2.4.2.1). Catalysed by purine-nucleoside/S-methyl-5'-thioadenosine phosphorylase / adenosine deaminase: pgeF.
Hypoxanthine => IMP. IMP + Diphosphate <=> Hypoxanthine + 5-Phospho-alpha-D-ribose 1-diphosphate (R01132, EC 2.4.2.8). Catalysed by hypoxanthine phosphoribosyltransferase: hpt (HUN08_16090).
Guanine => GMP. GMP + Diphosphate <=> Guanine + 5-Phospho-alpha-D-ribose 1-diphosphate (R01229, EC 2.4.2.8). Catalysed by hypoxanthine phosphoribosyltransferase: hpt.
dGMP <=> dGDP. ATP + dGMP <=> ADP + dGDP (R02090, EC 2.7.4.8). Catalysed by guanylate kinase: gmk.
Uracil => UMP. UMP + Diphosphate <=> Uracil + 5-Phospho-alpha-D-ribose 1-diphosphate (R00966, EC 2.4.2.9). Catalysed by pyrimidine operon attenuation protein / uracil phosphoribosyltransferase: pyrR (HUN08_08820).
dTTP => dTMP. dTTP + H2O <=> dTMP + Diphosphate (R11323, EC 3.6.1.-). Catalysed by nucleoside triphosphate pyrophosphatase: maf (HUN08_05920).
Adenosine <=> Adenine. Adenosine + Orthophosphate <=> Adenine + alpha-D-Ribose 1-phosphate (R01561, EC 2.4.2.1). Catalysed by purine-nucleoside/S-methyl-5'-thioadenosine phosphorylase / adenosine deaminase: pgeF.
Xanthine => Xanthosine 5'-phosphate. Xanthosine 5'-phosphate + Diphosphate <=> Xanthine + 5-Phospho-alpha-D-ribose 1-diphosphate (R02142, EC 2.4.2.8). Catalysed by hypoxanthine phosphoribosyltransferase: hpt.
UTP => UMP. UTP + H2O <=> UMP + Diphosphate (R00662, EC 3.6.1.-). Catalysed by nucleoside triphosphate pyrophosphatase: maf.
CTP => CMP. CTP + H2O <=> CMP + Diphosphate (R00515, EC 3.6.1.-). Catalysed by nucleoside triphosphate pyrophosphatase: maf.
XTP => Xanthosine 5'-phosphate. XTP + H2O <=> Xanthosine 5'-phosphate + Diphosphate (R02720, EC 3.6.1.66). Catalysed by XTP/dITP diphosphohydrolase: rdgB (HUN08_06475).
dIDP <=> dITP. ATP + dIDP <=> ADP + dITP (R03530, EC 2.7.4.6). Catalysed by nucleoside-diphosphate kinase: ndk.
dITP => 2'-Deoxyinosine 5'-phosphate. dITP + H2O <=> 2'-Deoxyinosine 5'-phosphate + Diphosphate (R03531, EC 3.6.1.66). Catalysed by XTP/dITP diphosphohydrolase: rdgB.
IDP <=> ITP. ATP + IDP <=> ADP + ITP (R00722, EC 2.7.4.6). Catalysed by nucleoside-diphosphate kinase: ndk.
dAMP <=> dADP. ATP + dAMP <=> ADP + dADP (R01547, EC 2.7.4.3). Catalysed by adenylate kinase: HUN08_13915.
Deoxyadenosine => Deoxyinosine. Deoxyadenosine + H2O <=> Deoxyinosine + Ammonia (R02556, EC 3.5.4.4). Catalysed by adenosine deaminase: HUN08_05605.

The pathway described above: Nucleotide metabolism - Gordonia sp. X0973
KEGG pathway goo01232
Class: Pathway map

Modules complete in this genome:
Adenine ribonucleotide biosynthesis, IMP => ADP,ATP (M00049)
Pyrimidine deoxyribonucleotide biosynthesis, UDP => dTTP (M00938)
